Microbial metabolism in diverse environments - Mycolicibacterium aichiense (part 3 of 3)
KEGG pathway maic01120
Organism: Mycolicibacterium aichiense (Prokaryotes > Bacteria > Actinomycetota > Mycolicibacterium)
Derived from the reference map by orthology, which does not show that the pathway is active here.

Further reactions:
* (S)-Lactate <=> Pyruvate. (S)-Lactate + NAD+ <=> Pyruvate + NADH + H+ (R00703, EC 1.1.1.27). Catalysed by L-lactate dehydrogenase: ldh (MAIC_54120).
* Cyclohexanone <=> epsilon-Caprolactone. Cyclohexanone + Oxygen + NADPH + H+ <=> epsilon-Caprolactone + NADP+ + H2O (R02231, EC 1.14.13.22). Catalysed by cyclohexanone monooxygenase: MAIC_30420, MAIC_41250.
* N-Succinyl-LL-2,6-diaminoheptanedioate <=> LL-2,6-Diaminoheptanedioate. N-Succinyl-LL-2,6-diaminoheptanedioate + H2O <=> Succinate + LL-2,6-Diaminoheptanedioate (R02734, EC 3.5.1.18). Catalysed by succinyl-diaminopimelate desuccinylase: MAIC_23720, dapE (MAIC_41850).
* LL-2,6-Diaminoheptanedioate <=> meso-2,6-Diaminoheptanedioate (R02735, EC 5.1.1.7). Catalysed by diaminopimelate epimerase: dapF (MAIC_20500).
* meso-2,6-Diaminoheptanedioate <=> L-Lysine. meso-2,6-Diaminoheptanedioate <=> L-Lysine + CO2 (R00451, EC 4.1.1.20). Catalysed by diaminopimelate decarboxylase: lysA_1 (MAIC_23770), lysA_2 (MAIC_39520).
* Oxamate + Carbamoyl phosphate <=> Oxalureate. Carbamoyl phosphate + Oxamate <=> Orthophosphate + Oxalureate (R02937, EC 2.1.3.5). Catalysed by oxamate carbamoyltransferase subunit AllF: MAIC_37030.
* D-Fructose <=> D-Fructose 1-phosphate. Protein N(pi)-phospho-L-histidine + D-Fructose <=> Protein histidine + D-Fructose 1-phosphate (R03232, EC 2.7.1.202). Catalysed by fructose PTS system EIIBC or EIIC component: MAIC_54740.
* 2-Hydroxycyclohexan-1-one <=> 1-Oxa-2-oxo-3-hydroxycycloheptane. NADPH + 2-Hydroxycyclohexan-1-one + H+ + Oxygen <=> NADP+ + 1-Oxa-2-oxo-3-hydroxycycloheptane + H2O (R06622, EC 1.14.13.22). Catalysed by cyclohexanone monooxygenase: MAIC_30420, MAIC_41250.
* 2-Carboxy-2,5-dihydro-5-oxofuran-2-acetate <=> 2-Oxo-2,3-dihydrofuran-5-acetate. 2-Carboxy-2,5-dihydro-5-oxofuran-2-acetate <=> 2-Oxo-2,3-dihydrofuran-5-acetate + CO2 (R03470, EC 4.1.1.44). Catalysed by 4-carboxymuconolactone decarboxylase: MAIC_04360, pcaC_1 (MAIC_06550), pcaC_2 (MAIC_15030), pcaC_3 (MAIC_22000), MAIC_38600.
* D-Allose 6-phosphate <=> D-Allulose 6-phosphate (R09030, EC 5.3.1.6). Catalysed by ribose 5-phosphate isomerase B: derI1, rpiB.
* 3-Hydroxy-3-(4-methylpent-3-en-1-yl)glutaryl-CoA <=> 7-Methyl-3-oxo-6-octenoyl-CoA. 3-Hydroxy-3-(4-methylpent-3-en-1-yl)glutaryl-CoA <=> 7-Methyl-3-oxo-6-octenoyl-CoA + Acetate (R08090, EC 4.1.3.4). Catalysed by hydroxymethylglutaryl-CoA lyase: MAIC_14940.
* 7-Methyl-3-oxo-6-octenoyl-CoA <=> 5-Methylhex-4-enoyl-CoA + Acetyl-CoA. 7-Methyl-3-oxo-6-octenoyl-CoA + CoA <=> 5-Methylhex-4-enoyl-CoA + Acetyl-CoA (R08091, EC 2.3.1.16). Catalysed by acetyl-CoA acyltransferase: MAIC_07560, MAIC_22710, ltp1_1, MAIC_38560, MAIC_43400, ltp1_2, MAIC_50650.
* (2E)-5-Methylhexa-2,4-dienoyl-CoA <=> 3-Hydroxy-5-methylhex-4-enoyl-CoA. (2E)-5-Methylhexa-2,4-dienoyl-CoA + H2O <=> 3-Hydroxy-5-methylhex-4-enoyl-CoA (R08093, EC 4.2.1.17). Catalysed by enoyl-CoA hydratase: echA17, MAIC_24270, MAIC_37070, echA8; 3-hydroxyacyl-CoA dehydrogenase / enoyl-CoA hydratase / 3-hydroxybutyryl-CoA epimerase: fadB.
* 3-Hydroxy-5-methylhex-4-enoyl-CoA <=> 5-Methyl-3-oxo-4-hexenoyl-CoA. 3-Hydroxy-5-methylhex-4-enoyl-CoA + NAD+ <=> 5-Methyl-3-oxo-4-hexenoyl-CoA + NADH + H+ (R08094, EC 1.1.1.35). Catalysed by 3-hydroxyacyl-CoA dehydrogenase / enoyl-CoA hydratase / 3-hydroxybutyryl-CoA epimerase: fadB.
* 5-Methyl-3-oxo-4-hexenoyl-CoA <=> 3-Methylcrotonyl-CoA. 5-Methyl-3-oxo-4-hexenoyl-CoA + CoA <=> 3-Methylcrotonyl-CoA + Acetyl-CoA (R08095, EC 2.3.1.16). Catalysed by acetyl-CoA acyltransferase: MAIC_07560, MAIC_22710, ltp1_1, MAIC_38560, MAIC_43400, ltp1_2, MAIC_50650.
* 4-Hydroxyphenylglyoxylate <=> 4-Hydroxybenzaldehyde. 4-Hydroxyphenylglyoxylate <=> 4-Hydroxybenzaldehyde + CO2 (R02672, EC 4.1.1.7). Catalysed by benzoylformate decarboxylase: MAIC_46280.
* O-Phospho-L-serine <=> 3-Phosphonooxypyruvate. O-Phospho-L-serine + 2-Oxoglutarate <=> 3-Phosphonooxypyruvate + L-Glutamate (R04173, EC 2.6.1.52). Catalysed by phosphoserine aminotransferase: serC (MAIC_08390).
* 2,3,4,5-Tetrahydrodipicolinate <=> (2S,4S)-4-Hydroxy-2,3,4,5-tetrahydrodipicolinate. 2,3,4,5-Tetrahydrodipicolinate + NAD+ + H2O <=> (2S,4S)-4-Hydroxy-2,3,4,5-tetrahydrodipicolinate + NADH + H+ (R04198, EC 1.17.1.8). Catalysed by 4-hydroxy-tetrahydrodipicolinate reductase: dapB_2 (MAIC_19900), dapB_3 (MAIC_30580).
* 2,3,4,5-Tetrahydrodipicolinate <=> (2S,4S)-4-Hydroxy-2,3,4,5-tetrahydrodipicolinate. 2,3,4,5-Tetrahydrodipicolinate + NADP+ + H2O <=> (2S,4S)-4-Hydroxy-2,3,4,5-tetrahydrodipicolinate + NADPH + H+ (R04199, EC 1.17.1.8). Catalysed by 4-hydroxy-tetrahydrodipicolinate reductase: dapB_2, dapB_3.
* Protoanemonin <=> cis-Acetylacrylate. Protoanemonin + H2O <=> cis-Acetylacrylate (R05510, EC 3.1.1.45). Catalysed by carboxymethylenebutenolidase: MAIC_20060, MAIC_28900, MAIC_36310, MAIC_44820.
* 2,3,4,5-Tetrahydrodipicolinate <=> N-Succinyl-2-L-amino-6-oxoheptanedioate. Succinyl-CoA + 2,3,4,5-Tetrahydrodipicolinate + H2O <=> CoA + N-Succinyl-2-L-amino-6-oxoheptanedioate (R04365, EC 2.3.1.117). Catalysed by 2,3,4,5-tetrahydropyridine-2,6-dicarboxylate N-succinyltransferase: dapD (MAIC_41860).
* N-Succinyl-LL-2,6-diaminoheptanedioate <=> N-Succinyl-2-L-amino-6-oxoheptanedioate. N-Succinyl-LL-2,6-diaminoheptanedioate + 2-Oxoglutarate <=> N-Succinyl-2-L-amino-6-oxoheptanedioate + L-Glutamate (R04475, EC 2.6.1.17). Catalysed by acetylornithine/N-succinyldiaminopimelate aminotransferase: argD_2 (MAIC_31380); N-succinyldiaminopimelate aminotransferase: MAIC_08080.
* cis-4-Carboxymethylenebut-2-en-4-olide <=> 2-Maleylacetate. cis-4-Carboxymethylenebut-2-en-4-olide + H2O <=> 2-Maleylacetate (R03893, EC 3.1.1.45). Catalysed by carboxymethylenebutenolidase: MAIC_20060, MAIC_28900, MAIC_36310, MAIC_44820.
* 1,2-Dichloroethane <=> 2-Chloroethanol. 1,2-Dichloroethane + H2O <=> 2-Chloroethanol + Hydrochloric acid (R05284, EC 3.8.1.5). Catalysed by haloalkane dehalogenase: MAIC_02950, dhmA2 (MAIC_08290).
* Chloroacetaldehyde <=> Chloroacetic acid. Chloroacetaldehyde + NAD+ + H2O <=> Chloroacetic acid + NADH + H+ (R05286, EC 1.2.1.3). Catalysed by aldehyde dehydrogenase (NAD+): MAIC_06520, MAIC_07790, MAIC_10120, MAIC_29280, MAIC_30340, MAIC_34040, MAIC_38330, MAIC_41100, MAIC_53250, MAIC_54670.
* Chloroacetic acid <=> Glycolate. Chloroacetic acid + H2O <=> Glycolate + Hydrochloric acid (R05287, EC 3.8.1.2). Catalysed by 2-haloacid dehalogenase: MAIC_47920, MAIC_54630.
* trans-1,3-Dichloropropene <=> trans-3-Chloro-2-propene-1-ol. trans-1,3-Dichloropropene + H2O <=> trans-3-Chloro-2-propene-1-ol + Hydrochloric acid (R05367, EC 3.8.1.5). Catalysed by haloalkane dehalogenase: MAIC_02950, dhmA2.
* trans-3-Chloro-2-propene-1-ol <=> trans-3-Chloroallyl aldehyde. trans-3-Chloro-2-propene-1-ol + NAD+ <=> trans-3-Chloroallyl aldehyde + NADH + H+ (R05233, EC 1.1.1.1). Catalysed by alcohol dehydrogenase: MAIC_51860; S-(hydroxymethyl)glutathione dehydrogenase / alcohol dehydrogenase: MAIC_06450; alcohol dehydrogenase, propanol-preferring: MAIC_10890, adhA, MAIC_42020.
* trans-3-Chloroallyl aldehyde <=> trans-3-Chloroacrylic acid. trans-3-Chloroallyl aldehyde + H2O <=> trans-3-Chloroacrylic acid + 2 H+ (R05237, EC 1.2.1.3). Catalysed by aldehyde dehydrogenase (NAD+): MAIC_06520, MAIC_07790, MAIC_10120, MAIC_29280, MAIC_30340, MAIC_34040, MAIC_38330, MAIC_41100, MAIC_53250, MAIC_54670.
* cis-1,3-Dichloropropene <=> cis-3-Chloro-2-propene-1-ol. cis-1,3-Dichloropropene + H2O <=> cis-3-Chloro-2-propene-1-ol + Hydrochloric acid (R05368, EC 3.8.1.5). Catalysed by haloalkane dehalogenase: MAIC_02950, dhmA2.
* cis-3-Chloro-2-propene-1-ol <=> cis-3-Chloroallyl aldehyde. cis-3-Chloro-2-propene-1-ol + NAD+ <=> cis-3-Chloroallyl aldehyde + NADH + H+ (R05234, EC 1.1.1.1). Catalysed by alcohol dehydrogenase: MAIC_51860; S-(hydroxymethyl)glutathione dehydrogenase / alcohol dehydrogenase: MAIC_06450; alcohol dehydrogenase, propanol-preferring: MAIC_10890, adhA, MAIC_42020.
* cis-3-Chloroallyl aldehyde <=> cis-3-Chloroacrylic acid. cis-3-Chloroallyl aldehyde + H2O <=> cis-3-Chloroacrylic acid + 2 H+ (R05238, EC 1.2.1.3). Catalysed by aldehyde dehydrogenase (NAD+): MAIC_06520, MAIC_07790, MAIC_10120, MAIC_29280, MAIC_30340, MAIC_34040, MAIC_38330, MAIC_41100, MAIC_53250, MAIC_54670.
* 1,3,4,6-Tetrachloro-1,4-cyclohexadiene <=> 2,4,5-Trichloro-2,5-cyclohexadiene-1-ol. 1,3,4,6-Tetrachloro-1,4-cyclohexadiene + H2O <=> 2,4,5-Trichloro-2,5-cyclohexadiene-1-ol + Hydrochloric acid (R05369, EC 3.8.1.5). Catalysed by haloalkane dehalogenase: MAIC_02950, dhmA2.
* 2,4,5-Trichloro-2,5-cyclohexadiene-1-ol <=> 2,5-Dichloro-2,5-cyclohexadiene-1,4-diol. 2,4,5-Trichloro-2,5-cyclohexadiene-1-ol + H2O <=> 2,5-Dichloro-2,5-cyclohexadiene-1,4-diol + Hydrochloric acid (R05370, EC 3.8.1.5). Catalysed by haloalkane dehalogenase: MAIC_02950, dhmA2.
* Phenylacetaldehyde <=> Phenylacetic acid. Phenylacetaldehyde + NAD+ + H2O <=> Phenylacetic acid + NADH + H+ (R02536, EC 1.2.1.39). Catalysed by phenylacetaldehyde dehydrogenase: MAIC_15120.
* Benzoylacetyl-CoA <=> Benzoyl-CoA. Benzoylacetyl-CoA + CoA <=> Benzoyl-CoA + Acetyl-CoA (R05506, EC 2.3.1.16). Catalysed by acetyl-CoA acyltransferase: MAIC_07560, MAIC_22710, ltp1_1, MAIC_38560, MAIC_43400, ltp1_2, MAIC_50650.
* 3-(2,3-Dihydroxyphenyl)propanoate <=> 2-Hydroxy-6-oxonona-2,4-diene-1,9-dioate. 3-(2,3-Dihydroxyphenyl)propanoate + Oxygen <=> 2-Hydroxy-6-oxonona-2,4-diene-1,9-dioate (R04376, EC 1.13.11.16). Catalysed by 2,3-dihydroxyphenylpropionate 1,2-dioxygenase: mhpB.
* 3-(3-Hydroxyphenyl)propanoic acid <=> 3-(2,3-Dihydroxyphenyl)propanoate. 3-(3-Hydroxyphenyl)propanoic acid + Oxygen + NADH + H+ <=> 3-(2,3-Dihydroxyphenyl)propanoate + H2O + NAD+ (R06786, EC 1.14.13.127). Catalysed by 3-(3-hydroxy-phenyl)propionate hydroxylase: mhpA_1, mhpA_2, mhpA_3.
* cis-2-Chloro-4-carboxymethylenebut-2-en-1,4-olide <=> 2-Chloromaleylacetate. cis-2-Chloro-4-carboxymethylenebut-2-en-1,4-olide + H2O <=> 2-Chloromaleylacetate (R05511, EC 3.1.1.45). Catalysed by carboxymethylenebutenolidase: MAIC_20060, MAIC_28900, MAIC_36310, MAIC_44820.
* trans-4-Carboxymethylenebut-2-en-4-olide <=> 2-Maleylacetate. trans-4-Carboxymethylenebut-2-en-4-olide + H2O <=> 2-Maleylacetate (R06838, EC 3.1.1.45). Catalysed by carboxymethylenebutenolidase: MAIC_20060, MAIC_28900, MAIC_36310, MAIC_44820.
* Biuret <=> Urea-1-carboxylate. Biuret + H2O <=> Urea-1-carboxylate + Ammonia (R05563, EC 3.5.1.84). Catalysed by biuret amidohydrolase: MAIC_30010, MAIC_37040.
* (R)-Limonene <=> Limonene-1,2-epoxide. (R)-Limonene + NADH + Oxygen + H+ <=> Limonene-1,2-epoxide + NAD+ + H2O (R06398, EC 1.14.13.107). Catalysed by limonene 1,2-monooxygenase: MAIC_04690.
* Limonene-1,2-epoxide <=> Limonene-1,2-diol. Limonene-1,2-epoxide + H2O <=> Limonene-1,2-diol (R05784, EC 3.3.2.8). Catalysed by limonene-1,2-epoxide hydrolase: MAIC_20290.
* 2,5-Dichloro-carboxymethylenebut-2-en-4-olide <=> 2,5-Dichloro-4-oxohex-2-enedioate. 2,5-Dichloro-carboxymethylenebut-2-en-4-olide + H2O <=> 2,5-Dichloro-4-oxohex-2-enedioate (R06835, EC 3.1.1.45). Catalysed by carboxymethylenebutenolidase: MAIC_20060, MAIC_28900, MAIC_36310, MAIC_44820.
* 4'-Hydroxyacetophenone <=> 4-Hydroxyphenyl acetate. 4'-Hydroxyacetophenone + NADPH + H+ + Oxygen <=> 4-Hydroxyphenyl acetate + NADP+ + H2O (R06892, EC 1.14.13.84). Catalysed by 4-hydroxyacetophenone monooxygenase: MAIC_53440.
* 1-Hydroxymethylnaphthalene <=> 1-Naphthaldehyde. 1-Hydroxymethylnaphthalene + NAD+ <=> 1-Naphthaldehyde + NADH + H+ (R06917, EC 1.1.1.1). Catalysed by alcohol dehydrogenase: MAIC_51860; S-(hydroxymethyl)glutathione dehydrogenase / alcohol dehydrogenase: MAIC_06450; alcohol dehydrogenase, propanol-preferring: MAIC_10890, adhA, MAIC_42020.
* (2-Naphthyl)methanol <=> 2-Naphthaldehyde. (2-Naphthyl)methanol + NAD+ <=> 2-Naphthaldehyde + NADH + H+ (R06927, EC 1.1.1.1). Catalysed by alcohol dehydrogenase: MAIC_51860; S-(hydroxymethyl)glutathione dehydrogenase / alcohol dehydrogenase: MAIC_06450; alcohol dehydrogenase, propanol-preferring: MAIC_10890, adhA, MAIC_42020.
* Phenylacetonitrile <=> 2-Phenylacetamide. Phenylacetonitrile + H2O <=> 2-Phenylacetamide (R07854, EC 4.2.1.84). Catalysed by nitrile hydratase subunit alpha: nthA, MAIC_51020; nitrile hydratase subunit beta: MAIC_45040, nthB.
* 2-Phenylacetamide <=> Phenylacetic acid. 2-Phenylacetamide + H2O <=> Phenylacetic acid + Ammonia (R02540, EC 3.5.1.4). Catalysed by amidase: amiC, MAIC_28350, amiA2, amiB2.
* alpha-Oxo-benzeneacetic acid <=> Benzaldehyde. alpha-Oxo-benzeneacetic acid <=> Benzaldehyde + CO2 (R01764, EC 4.1.1.7). Catalysed by benzoylformate decarboxylase: MAIC_46280.
* beta-1,2,3,4,5,6-Hexachlorocyclohexane <=> beta-2,3,4,5,6-Pentachlorocyclohexanol. beta-1,2,3,4,5,6-Hexachlorocyclohexane + H2O <=> beta-2,3,4,5,6-Pentachlorocyclohexanol + Hydrochloric acid (R07669, EC 3.8.1.5). Catalysed by haloalkane dehalogenase: MAIC_02950, dhmA2.
* beta-2,3,4,5,6-Pentachlorocyclohexanol <=> beta-2,3,5,6-Tetrachloro-1,4-cyclohexanediol. beta-2,3,4,5,6-Pentachlorocyclohexanol + H2O <=> beta-2,3,5,6-Tetrachloro-1,4-cyclohexanediol + Hydrochloric acid (R07670, EC 3.8.1.5). Catalysed by haloalkane dehalogenase: MAIC_02950, dhmA2.
* Bromoxynil <=> 3,5-Dibromo-4-hydroxybenzamide. Bromoxynil + H2O <=> 3,5-Dibromo-4-hydroxybenzamide (R07780, EC 4.2.1.84). Catalysed by nitrile hydratase subunit alpha: nthA, MAIC_51020; nitrile hydratase subunit beta: MAIC_45040, nthB.
* Thiobenzamide <=> Thiobenzamide S-oxide. Thiobenzamide + Oxygen + NADPH + H+ <=> Thiobenzamide S-oxide + NADP+ + H2O (R07836, EC 1.14.13.-). Catalysed by monooxygenase: ethA (MAIC_01680), MAIC_16320.
* Thiobenzamide S-oxide <=> Thiobenzamide S,S-dioxide. Thiobenzamide S-oxide + NADPH + H+ + Oxygen <=> Thiobenzamide S,S-dioxide + NADP+ + H2O (R07837, EC 1.14.13.-). Catalysed by monooxygenase: ethA, MAIC_16320.
* Benzonitrile <=> Benzamide. Benzonitrile + H2O <=> Benzamide (R05596, EC 4.2.1.84). Catalysed by nitrile hydratase subunit alpha: nthA, MAIC_51020; nitrile hydratase subunit beta: MAIC_45040, nthB.
* Benzamide <=> Benzoate. Benzamide + H2O <=> Benzoate + Ammonia (R05590, EC 3.5.1.4). Catalysed by amidase: amiC, MAIC_28350, amiA2, amiB2.
* Trinitrotoluene <=> 4-Hydroxylamino-2,6-dinitrotoluene. Trinitrotoluene + 2 NADPH + 2 H+ <=> 4-Hydroxylamino-2,6-dinitrotoluene + 2 NADP+ + H2O (R08014, EC 1.-.-.-). Catalysed by N-ethylmaleimide reductase: MAIC_07960.
* 2,4-Diamino-6-nitrotoluene <=> 2,4-Diamino-6-hydroxylaminotoluene (R08034, EC 1.12.99.6). Catalysed by uptake hydrogenase small subunit: hybA (MAIC_17620); uptake hydrogenase large subunit: hybC (MAIC_17630).
* Trinitrotoluene <=> 4-Hydroxylamino-2,6-dinitrotoluene. Trinitrotoluene + 2 NADH + 2 H+ <=> 4-Hydroxylamino-2,6-dinitrotoluene + 2 NAD+ + H2O (R08017, EC 1.-.-.-). Catalysed by N-ethylmaleimide reductase: MAIC_07960.
* Trinitrotoluene <=> 2-Hydroxylamino-4,6-dinitrotoluene. Trinitrotoluene + 2 NADH + 2 H+ <=> 2-Hydroxylamino-4,6-dinitrotoluene + 2 NAD+ + H2O (R08042, EC 1.-.-.-). Catalysed by N-ethylmaleimide reductase: MAIC_07960.
* Links (R)-(+)-Citronellal and Citronellate. (R)-(+)-Citronellal + NAD+ + H2O <=> Citronellate + NADH + H+ (R08087, EC 1.2.1.-). Catalysed by citronellol/citronellal dehydrogenase: MAIC_13500, MAIC_38080, MAIC_41280.
* Links (S)-(-)-Citronellal and Citronellate. (S)-(-)-Citronellal + NAD+ + H2O <=> Citronellate + NADH + H+ (R08096, EC 1.2.1.-). Catalysed by citronellol/citronellal dehydrogenase: MAIC_13500, MAIC_38080, MAIC_41280.
* 5-Fluoromuconolactone <=> 2-Maleylacetate. 5-Fluoromuconolactone + H2O <=> 2-Maleylacetate + Hydrofluoric acid (R08120, EC 3.1.1.45). Catalysed by carboxymethylenebutenolidase: MAIC_20060, MAIC_28900, MAIC_36310, MAIC_44820.
* 4-Fluoromuconolactone <=> 2-Maleylacetate. 4-Fluoromuconolactone + H2O <=> 2-Maleylacetate + Hydrofluoric acid (R08121, EC 3.1.1.45). Catalysed by carboxymethylenebutenolidase: MAIC_20060, MAIC_28900, MAIC_36310, MAIC_44820.
* 2,3,5-Trichlorodienelactone <=> 2,3,5-Trichloromaleylacetate. 2,3,5-Trichlorodienelactone + H2O <=> 2,3,5-Trichloromaleylacetate (R09136, EC 3.1.1.45). Catalysed by carboxymethylenebutenolidase: MAIC_20060, MAIC_28900, MAIC_36310, MAIC_44820.
* 3-Chloro-2-methyldienelactone <=> 3-Chloro-2-methylmaleylacetate. 3-Chloro-2-methyldienelactone + H2O <=> 3-Chloro-2-methylmaleylacetate (R09220, EC 3.1.1.45). Catalysed by carboxymethylenebutenolidase: MAIC_20060, MAIC_28900, MAIC_36310, MAIC_44820.
* 2-Chloro-5-methyl-cis-dienelactone <=> 2-Chloro-5-methylmaleylacetate. 2-Chloro-5-methyl-cis-dienelactone + H2O <=> 2-Chloro-5-methylmaleylacetate (R09222, EC 3.1.1.45). Catalysed by carboxymethylenebutenolidase: MAIC_20060, MAIC_28900, MAIC_36310, MAIC_44820.
* (S)-Limonene <=> (4S)-Limonene-1,2-epoxide. (S)-Limonene + NADH + H+ + Oxygen <=> (4S)-Limonene-1,2-epoxide + NAD+ + H2O (R09385, EC 1.14.13.107). Catalysed by limonene 1,2-monooxygenase: MAIC_04690.
* (4S)-Limonene-1,2-epoxide <=> (1R,2R,4S)-Limonene-1,2-diol. (4S)-Limonene-1,2-epoxide + H2O <=> (1R,2R,4S)-Limonene-1,2-diol (R09387, EC 3.3.2.8). Catalysed by limonene-1,2-epoxide hydrolase: MAIC_20290.
* (S)-Limonene <=> (4S)-Limonene-1,2-epoxide. (S)-Limonene + NADPH + Oxygen + H+ <=> (4S)-Limonene-1,2-epoxide + NADP+ + H2O (R09389, EC 1.14.13.107). Catalysed by limonene 1,2-monooxygenase: MAIC_04690.
* (R)-Limonene <=> Limonene-1,2-epoxide. (R)-Limonene + NADPH + Oxygen + H+ <=> Limonene-1,2-epoxide + NADP+ + H2O (R09393, EC 1.14.13.107). Catalysed by limonene 1,2-monooxygenase: MAIC_04690.
* Cholesterol <=> Cholest-4-en-3-one. Cholesterol + NAD+ <=> Cholest-4-en-3-one + NADH + H+ (R09920, EC 1.1.1.145, 5.3.3.1). Catalysed by 3beta-hydroxy-Delta5-steroid dehydrogenase / steroid Delta-isomerase: MAIC_43720.
* 1D-chiro-Inositol <=> 1-Keto-D-chiro-inositol. 1D-chiro-Inositol + NAD+ <=> 1-Keto-D-chiro-inositol + NADH + H+ (R09951, EC 1.1.1.369). Catalysed by myo-inositol 2-dehydrogenase / D-chiro-inositol 1-dehydrogenase: MAIC_36130, iolG.
* 5alpha-Androstane-3,17-dione <=> Androstenedione. 5alpha-Androstane-3,17-dione + Acceptor <=> Androstenedione + Reduced acceptor (R01834, EC 1.3.99.5). Catalysed by 3-oxo-5alpha-steroid 4-dehydrogenase: MAIC_26780, MAIC_26920, MAIC_29760.
* 5-Androstene-3,17-dione <=> Androstenedione (R09955, EC 5.3.3.1). Catalysed by steroid Delta-isomerase: MAIC_05880, MAIC_06430, MAIC_44090.
* Links beta-Citronellol and (R)-(+)-Citronellal. beta-Citronellol + NAD+ <=> (R)-(+)-Citronellal + NADH + H+ (R10125, EC 1.1.1.-). Catalysed by citronellol/citronellal dehydrogenase: MAIC_13500, MAIC_38080, MAIC_41280.
* Links (-)-Citronellol and (S)-(-)-Citronellal. (-)-Citronellol + NAD+ <=> (S)-(-)-Citronellal + NADH + H+ (R10126, EC 1.1.1.-). Catalysed by citronellol/citronellal dehydrogenase: MAIC_13500, MAIC_38080, MAIC_41280.
* Methanesulfonic acid <=> Sulfite. Methanesulfonic acid + Reduced FMN + Oxygen <=> FMN + Sulfite + H2O + Formaldehyde (R10206, EC 1.14.14.34, 1.14.14.5). Catalysed by alkanesulfonate monooxygenase: MAIC_25980, MAIC_34750.
* Oxamate <=> Ammonia + Oxalate. Oxamate + H2O <=> Oxalate + Ammonia (R11617, EC 3.5.1.126). Catalysed by oxamate amidohydrolase: ggt (MAIC_12170).
* 2-Aminoethylphosphonate <=> Phosphonoacetaldehyde. 2-Aminoethylphosphonate + Oxygen + H2O <=> Phosphonoacetaldehyde + Ammonia + Hydrogen peroxide (R13389, EC 1.5.3.27). Catalysed by 2-(methylaminoethyl)phosphonate oxidase: MAIC_30650.
* 3,24-Dioxocholest-4-en-26-oyl-CoA <=> 3-Oxochol-4-en-24-oyl-CoA. 3,24-Dioxocholest-4-en-26-oyl-CoA + CoA <=> 3-Oxochol-4-en-24-oyl-CoA + Propanoyl-CoA (R13467, EC 2.3.1.16). Catalysed by acetyl-CoA acyltransferase: MAIC_07560, MAIC_22710, ltp1_1, MAIC_38560, MAIC_43400, ltp1_2, MAIC_50650.
* 3-Oxochol-4-en-24-oyl-CoA <=> 3-Oxochol-4,22-dien-24-oyl-CoA. 3-Oxochol-4-en-24-oyl-CoA + Acceptor <=> 3-Oxochol-4,22-dien-24-oyl-CoA + Reduced acceptor (R13468, EC 1.3.99.-). Catalysed by 3-oxochol-4-en-24-oyl-CoA dehydrogenase: MAIC_05150.
* 3,22-Dioxochol-4-en-24-oyl-CoA <=> 3-Oxopregnene-20-carboxyl-CoA. 3,22-Dioxochol-4-en-24-oyl-CoA + CoA <=> 3-Oxopregnene-20-carboxyl-CoA + Acetyl-CoA (R13471, EC 2.3.1.16). Catalysed by acetyl-CoA acyltransferase: MAIC_07560, MAIC_22710, ltp1_1, MAIC_38560, MAIC_43400, ltp1_2, MAIC_50650.
* 3-Oxo-4,17-pregnadiene-20-carboxyl-CoA <=> 17-Hydroxy-3-oxo-4-pregnene-20-carboxyl-CoA. 3-Oxo-4,17-pregnadiene-20-carboxyl-CoA + H2O <=> 17-Hydroxy-3-oxo-4-pregnene-20-carboxyl-CoA (R13473, EC 4.2.1.-). Catalysed by 3-oxo-4,17-pregnadiene-20-carboxyl-CoA hydratase alpha subunit: MAIC_05660; 3-oxo-4,17-pregnadiene-20-carboxyl-CoA hydratase beta subunit: MAIC_05670.
* 17-Hydroxy-3-oxo-4-pregnene-20-carboxyl-CoA <=> Androstenedione. 17-Hydroxy-3-oxo-4-pregnene-20-carboxyl-CoA <=> Androstenedione + Propanoyl-CoA (R13474, EC 4.1.3.-). Catalysed by 17-hydroxy-3-oxo-4-pregnene-20-carboxyl-CoA lyase: ltp2_1 (MAIC_05680).
* 3-[(3aS,4S,5R,7aS)-5-Hydroxy-7a-methyl-1-oxooctahydro-1H-inden-4-yl]-3-oxopropanoyl-CoA <=> (3aS,4S,5R,7aS)-5-Hydroxy-7a-methyl-1-oxooctahydro-1H-indene-4-carboxyl-CoA + Acetyl-CoA. 3-[(3aS,4S,5R,7aS)-5-Hydroxy-7a-methyl-1-oxooctahydro-1H-inden-4-yl]-3-oxopropanoyl-CoA + CoA <=> (3aS,4S,5R,7aS)-5-Hydroxy-7a-methyl-1-oxooctahydro-1H-indene-4-carboxyl-CoA + Acetyl-CoA (R13479, EC 2.3.1.16). Catalysed by acetyl-CoA acyltransferase: MAIC_07560, MAIC_22710, ltp1_1, MAIC_38560, MAIC_43400, ltp1_2, MAIC_50650.
* (3aS,4S,5R,7aS)-5-Hydroxy-7a-methyl-1-oxooctahydro-1H-indene-4-carboxyl-CoA <=> (7aS)-7a-Methyl-1,5-dioxo-2,3,5,6,7,7a-hexahydro-1H-indene-4-carboxyl-CoA (R13480). Catalysed by hydroxylacyl dehydrogenase: MAIC_05310; acyl-CoA dehydrogenase: MAIC_05380.
* (3R)-2-(2-carboxyethyl)-3-methyl-6-oxocyclohex-1-ene-1-carboxyl-CoA <=> 9-Carboxy-6-methyl-3,7-dioxononanoyl-CoA. (3R)-2-(2-carboxyethyl)-3-methyl-6-oxocyclohex-1-ene-1-carboxyl-CoA + H2O <=> 9-Carboxy-6-methyl-3,7-dioxononanoyl-CoA (R13482, EC 4.1.-.-). Catalysed by COCHEA-CoA hydrolase alpha subunit: MAIC_05400; COCHEA-CoA hydrolase beta subunit: MAIC_05390.
* 9-Carboxy-6-methyl-3,7-dioxononanoyl-CoA <=> 7-Carboxy-4-methyl-5-oxoheptanoyl-CoA. 9-Carboxy-6-methyl-3,7-dioxononanoyl-CoA + CoA <=> 7-Carboxy-4-methyl-5-oxoheptanoyl-CoA + Acetyl-CoA (R13483, EC 2.3.1.16). Catalysed by acetyl-CoA acyltransferase: MAIC_07560, MAIC_22710, ltp1_1, MAIC_38560, MAIC_43400, ltp1_2, MAIC_50650.
* Guanidine <=> Carboxyguanidine. ATP + Guanidine + HCO3- <=> ADP + Orthophosphate + Carboxyguanidine (R13626, EC 6.3.4.26). Catalysed by urea/guanidine carboxylase: MAIC_33870.
* Carboxyguanidine <=> Urea-1-carboxylate. Carboxyguanidine + H2O <=> Urea-1-carboxylate + Ammonia (R13628, EC 3.5.1.140). Catalysed by carboxyguanidine deiminase: MAIC_33850; carboxyguanidine deiminase: MAIC_33860.
* Triuret <=> 1-Carboxybiuret. Triuret + H2O <=> 1-Carboxybiuret + Ammonia (R13636, EC 3.5.2.-). Catalysed by triuret hydrolase: MAIC_37040.

Other genes on the map:
* MAIC_09470: dimethyl sulfone monooxygenase SfnG [K17228; EC 1.14.14.35]
* MAIC_05640: acyl-CoA dehydrogenase [K22821; EC 1.3.99.-]
* fadE29 (MAIC_05650): acyl-CoA dehydrogenase FadE29 [K22822; EC 1.3.99.-]
* gdh_1 (MAIC_19180): threonine dehydrogenase [K22969; EC 1.1.1.47]
* fadE33 (MAIC_05260): 5OH-HIP-CoA dehydrogenase [K28221; EC 1.3.99.-]
* MAIC_05430: 3-hydroxyl acyl-CoA dehydrogenase [K28225; EC 1.1.-.-]
* MAIC_05410: HIEC-CoA hydrolase [K28227; EC 4.1.-.-]
* MAIC_05280: acyl-CoA dehydrogenase [K28230; EC 1.3.99.-]
* paaG_1 (MAIC_26880): enoyl-CoA hydratase [K28232; EC 4.2.1.-]
* echA13_1 (MAIC_30500): enoyl-CoA hydratase [K28232; EC 4.2.1.-]
* echA13_2 (MAIC_52620): enoyl-CoA hydratase [K28232; EC 4.2.1.-]

Modules complete in this genome:
* Ectoine biosynthesis, aspartate => ectoine (M00033)
* Pentose phosphate pathway (Pentose phosphate cycle) (M00004)
* Pentose phosphate pathway, oxidative phase, glucose-6P => ribulose-5P (M00006)
* Pentose phosphate pathway, non-oxidative phase, fructose-6P => ribose-5P (M00007)
* Assimilatory sulfate reduction, sulfate => H2S (M00176)
* Trans-cinnamate degradation, trans-cinnamate => acetyl-CoA (M00545)
* Phosphate acetyltransferase-acetate kinase pathway, acetyl-CoA => acetate (M00579)
